L-glutamate degradation IX (via 4-aminobutanoate) in an organism or community that the file does not name
Subsystem of filtered-Reactions.tbl (DriesClose/Validation-PaRMMoSaHN), a genome-scale metabolic model of an organism or community that the file does not name. It holds 3 reactions and 1 gene.

- H+ + L-Glutamate -> CO2 + GABA in the cytosol. L-glutamate 1-carboxy-lyase (4-aminobutanoate-forming) (EC 4.1.1.15), encoded by KDHFCO_06145. KEGG R00261; MetaNetX MNXR95942.
- H+ + L-Aspartate -> CO2 + beta-Alanine in the cytosol. L-aspartate 1-carboxy-lyase (beta-alanine-forming) (EC 4.1.1.15), encoded by KDHFCO_06145. KEGG R00489; MetaNetX MNXR96077.
- H+ + L-Cysteate -> CO2 + Taurine in the cytosol. 3-Sulfo-L-alanine carboxy-lyase (taurine-forming) (EC 4.1.1.15), encoded by KDHFCO_06145. KEGG R01682; MetaNetX MNXR101032.